One subsystem of consensus_com (YunliEricHsieh/IMIC), a genome-scale metabolic model of an organism or community that the file does not name: 10026 reactions and 4836 genes (part 5 of 47).
The model file names no subsystems; reactions are grouped by the subsystem or pathway that their identifiers have in BiGG, VMH, KEGG or MetaCyc, so a group may be only a fragment of its pathway.

854. MNXR146309_c7_r
   MNXM1 [cytosol_7] + MNXM733623 [cytosol_7] => H+ [extracellular space] + L-Rhamnose-e0 [extracellular space]
   Genes: HLX49_RS14710

855. MNXR146309_c7
   H+ [extracellular space] + L-Rhamnose-e0 [extracellular space] => MNXM1 [cytosol_7] + MNXM733623 [cytosol_7]
   Genes: HLX49_RS14710

856. MNXR189026_c7_r
   MNXM1 [cytosol_7] + MNXM1103769 [cytosol_7] => H+ [extracellular space] + Xanthosine-e0 [extracellular space]
   Genes: HLX49_RS13785

857. MNXR189026_c7
   H+ [extracellular space] + Xanthosine-e0 [extracellular space] => MNXM1 [cytosol_7] + MNXM1103769 [cytosol_7]
   Genes: HLX49_RS13785

858. MNXR96353_c7_r
   MNXM1 [cytosol_7] + MNXM458 [cytosol_7] => H+ [extracellular space] + Butyrate (n-C4:0) [extracellular space]
   Genes: HLX49_RS09335

859. MNXR96353_c3
   H+ [extracellular space] + Butyrate (n-C4:0) [extracellular space] => MNXM1 [cytosol_3] + MNXM458 [cytosol_3]
   Genes: HLX45_06190

860. MNXR96353_c7
   H+ [extracellular space] + Butyrate (n-C4:0) [extracellular space] => MNXM1 [cytosol_7] + MNXM458 [cytosol_7]
   Genes: HLX49_RS09335

861. MNXR151452_c7_r
   MNXM1 [cytosol_7] + MNXM1106903 [cytosol_7] => H+ [extracellular space] + L-Fucose-e0 [extracellular space]
   Genes: HLX49_RS07290

862. MNXR151452_c7
   H+ [extracellular space] + L-Fucose-e0 [extracellular space] => MNXM1 [cytosol_7] + MNXM1106903 [cytosol_7]
   Genes: HLX49_RS07290

863. MNXR96497_c7_r
   Cadmium [extracellular space] + MNXM1 [cytosol_7] => H+ [extracellular space] + MNXM733186 [cytosol_7]
   Genes: HLX49_RS04480

864. MNXR96498_e7
   H+ [extracellular space] + Potassium [extracellular space] + MNXM733186 [cytosol_7] => Cadmium [extracellular space] + MNXM1 [cytosol_7] + MNXM95 [cytosol_7]
   Genes: HLX49_RS12105

865. MNXR96820_c7_r
   Co2+ [extracellular space] + 2 MNXM1 [cytosol_7] => 2 H+ [extracellular space] + MNXM90960 [cytosol_7]
   Genes: HLX49_RS01045 or HLX49_RS04480 or HLX49_RS12105 or HLX49_RS13735

866. MNXR96819_e7
   H2O [cytosol_7] + MNXM3 [cytosol_7] + MNXM90960 [cytosol_7] => Co2+ [extracellular space] + MNXM1 [cytosol_7] + MNXM9 [cytosol_7] + MNXM40333 [cytosol_7]
   Genes: HLX49_RS01975 or HLX49_RS10765

867. MNXR96907_c7_r
   MNXM1 [cytosol_7] + MNXM1105737 [cytosol_7] => H+ [extracellular space] + L-Carnitine [extracellular space]
   Genes: HLX49_RS07190 or HLX49_RS07620

868. MNXR96907_c3
   H+ [extracellular space] + L-Carnitine [extracellular space] => MNXM1 [cytosol_3] + MNXM1105737 [cytosol_3]
   Genes: HLX45_04245 or HLX45_08945

869. MNXR96905_c7
   L-Carnitine [extracellular space] + H2O [cytosol_7] + MNXM3 [cytosol_7] => MNXM1 [cytosol_7] + MNXM9 [cytosol_7] + MNXM40333 [cytosol_7] + MNXM1105737 [cytosol_7]
   Genes: HLX49_RS07620

870. MNXR144617_c7_r
   MNXM1 [cytosol_7] + MNXM724515 [cytosol_7] => H+ [extracellular space] + crotonobetaine-e0 [extracellular space]
   Genes: HLX49_RS07620

871. MNXR144617_c3
   H+ [extracellular space] + crotonobetaine-e0 [extracellular space] => MNXM1 [cytosol_3] + MNXM724515 [cytosol_3]
   Genes: HLX45_00790 or HLX45_04210 or HLX45_13250

872. MNXR144545_c7
   crotonobetaine-e0 [extracellular space] + H2O [cytosol_7] + MNXM3 [cytosol_7] => MNXM1 [cytosol_7] + MNXM9 [cytosol_7] + MNXM40333 [cytosol_7] + MNXM724515 [cytosol_7]
   Genes: HLX49_RS07620

873. MNXR135764_c7_r
   Copper [extracellular space] + MNXM1 [cytosol_7] => H+ [extracellular space] + MNXM731166 [cytosol_7]
   Genes: HLX49_RS04480 or HLX49_RS07165

874. MNXR96950_e7
   H2O [cytosol_7] + MNXM3 [cytosol_7] + MNXM731166 [cytosol_7] => Copper [extracellular space] + MNXM1 [cytosol_7] + MNXM9 [cytosol_7] + MNXM40333 [cytosol_7]
   Genes: HLX49_RS01740 or HLX49_RS01975 or HLX49_RS01970

875. MNXR100803_c7_r
   MNXM1 [cytosol_7] + MNXM1565 [cytosol_7] => H+ [extracellular space] + MNXM1565 [extracellular space]
   Genes: HLX49_RS09335

876. MNXR100803_c7
   H+ [extracellular space] + MNXM1565 [extracellular space] => MNXM1 [cytosol_7] + MNXM1565 [cytosol_7]
   Genes: HLX49_RS09335

877. MNXR101266_c7_r
   MNXM1 [cytosol_7] + MNXM1106164 [cytosol_7] => H+ [extracellular space] + L-Lysine [extracellular space]
   Genes: HLX49_RS00115 or HLX49_RS11100 or HLX49_RS11665

878. MNXR101265_e7
   L-Lysine [extracellular space] + H2O [cytosol_7] + MNXM3 [cytosol_7] => MNXM1 [cytosol_7] + MNXM9 [cytosol_7] + MNXM40333 [cytosol_7] + MNXM1106164 [cytosol_7]
   Genes: HLX49_RS08270 or HLX49_RS12760

879. MNXR101267_e7
   H+ [extracellular space] + MNXM1106164 [cytosol_7] => L-Lysine [extracellular space] + MNXM1 [cytosol_7]
   Genes: HLX49_RS08750

880. MNXR101266_c7
   H+ [extracellular space] + L-Lysine [extracellular space] => MNXM1 [cytosol_7] + MNXM1106164 [cytosol_7]
   Genes: HLX49_RS00115 or HLX49_RS11100 or HLX49_RS11665

881. MNXR101956_c7_r
   Nickel [extracellular space] + 2 MNXM1 [cytosol_7] => 2 H+ [extracellular space] + MNXM731950 [cytosol_7]
   Genes: HLX49_RS04480 or HLX49_RS07165 or HLX49_RS13735

882. MNXR101957_e7
   H+ [extracellular space] + Potassium [extracellular space] + MNXM731950 [cytosol_7] => Nickel [extracellular space] + MNXM1 [cytosol_7] + MNXM95 [cytosol_7]
   Genes: HLX49_RS04480 or HLX49_RS07245 or (HLX49_RS04480 and HLX49_RS07245)

883. MNXR105278_c7_r
   Zinc [extracellular space] + 2 MNXM1 [cytosol_7] => 2 H+ [extracellular space] + MNXM729215 [cytosol_7]
   Genes: HLX49_RS04480 or HLX49_RS12105 or HLX49_RS13735

884. MNXR105277_e7
   H2O [cytosol_7] + MNXM3 [cytosol_7] + MNXM729215 [cytosol_7] => Zinc [extracellular space] + MNXM1 [cytosol_7] + MNXM9 [cytosol_7] + MNXM40333 [cytosol_7]
   Genes: HLX49_RS01975 or HLX49_RS16955

885. MNXR138863_c7_r
   MNXM1 [cytosol_7] + MNXM730135 [cytosol_7] => H+ [extracellular space] + Thiamin [extracellular space]
   Genes: HLX49_RS04480

886. MNXR138863_c3
   H+ [extracellular space] + Thiamin [extracellular space] => MNXM1 [cytosol_3] + MNXM730135 [cytosol_3]
   Genes: HLX45_06190

887. MNXR104827_e7
   Thiamin [extracellular space] + H2O [cytosol_7] + MNXM3 [cytosol_7] => MNXM1 [cytosol_7] + MNXM9 [cytosol_7] + MNXM40333 [cytosol_7] + MNXM730135 [cytosol_7]
   Genes: HLX49_RS14965

888. MNXR101490_c7_r
   MNXM1 [cytosol_7] + MNXM738804 [cytosol_7] => H+ [extracellular space] + L-Methionine [extracellular space]
   Genes: HLX49_RS03360 or HLX49_RS11660

889. MNXR101490_c3
   H+ [extracellular space] + L-Methionine [extracellular space] => MNXM1 [cytosol_3] + MNXM738804 [cytosol_3]
   Genes: HLX45_08570

890. MNXR101491_c3
   H+ [extracellular space] + MNXM738804 [cytosol_3] => L-Methionine [extracellular space] + MNXM1 [cytosol_3]
   Genes: HLX45_08585

891. MNXR101489_e7
   L-Methionine [extracellular space] + H2O [cytosol_7] + MNXM3 [cytosol_7] => MNXM1 [cytosol_7] + MNXM9 [cytosol_7] + MNXM40333 [cytosol_7] + MNXM738804 [cytosol_7]
   Genes: HLX49_RS08270 or HLX49_RS12760 or HLX49_RS14370 or HLX49_RS14375 or (HLX49_RS06965 and HLX49_RS14365) or (HLX49_RS14370 and HLX49_RS14375) or (HLX49_RS14375 and HLX49_RS14365) or (HLX49_RS06965 and HLX49_RS06970 and HLX49_RS06975) or (HLX49_RS06965 and HLX49_RS14370 and HLX49_RS14365) or (HLX49_RS14370 and HLX49_RS14375 and HLX49_RS14365)

892. MNXR100260_c7_r
   MNXM1 [cytosol_7] + MNXM37 [cytosol_7] => H+ [extracellular space] + L-Glutamine [extracellular space]
   Genes: HLX49_RS14290

893. MNXR100261_c7
   Sodium [extracellular space] + L-Glutamine [extracellular space] => MNXM27 [cytosol_7] + MNXM37 [cytosol_7]
   Genes: HLX49_RS14290

894. MNXR152868_c7_r
   MNXM26 [cytosol_7] + MNXM27 [cytosol_7] => Acetate [extracellular space] + Sodium [extracellular space]
   Genes: HLX49_RS04480 or HLX49_RS11040 or HLX49_RS13705

895. MNXR152868_c7
   Acetate [extracellular space] + Sodium [extracellular space] => MNXM26 [cytosol_7] + MNXM27 [cytosol_7]
   Genes: HLX49_RS04480 or HLX49_RS11040 or HLX49_RS13705

896. export_MNXM26_7
   MNXM26 [cytosol_7] => Acetate [extracellular space]

897. MNXR95429_e4
   H+ [extracellular space] + Acetate [extracellular space] => MNXM1 [cytosol_4] + MNXM26 [cytosol_4]
   Genes: HLX46_RS04705

898. MNXR188992_c4_r
   MNXM1 [cytosol_4] + MNXM1103104 [cytosol_4] => H+ [extracellular space] + MNXM1103104 [extracellular space]
   Genes: HLX46_RS11690

899. MNXR188992_e7
   H+ [extracellular space] + MNXM1103104 [extracellular space] => MNXM1 [cytosol_7] + MNXM1103104 [cytosol_7]
   Genes: HLX49_RS07160 or HLX49_RS10545

900. MNXR188994_c7_r
   MNXM1103104 [cytosol_7] + MNXM27 [cytosol_7] => Sodium [extracellular space] + MNXM1103104 [extracellular space]
   Genes: HLX49_RS01545

901. MNXR188994_c7
   Sodium [extracellular space] + MNXM1103104 [extracellular space] => MNXM1103104 [cytosol_7] + MNXM27 [cytosol_7]
   Genes: HLX49_RS01545

902. MNXR100351_c7_r
   MNXM27 [cytosol_7] + MNXM29 [cytosol_7] => Sodium [extracellular space] + Glycine [extracellular space]
   Genes: HLX49_RS00460 or HLX49_RS02770 or HLX49_RS06130 or HLX49_RS07020 or HLX49_RS14290 or HLX49_RS16515

903. MNXR100368_c7
   H+ [extracellular space] + Glycine [extracellular space] => MNXM1 [cytosol_7] + MNXM29 [cytosol_7]
   Genes: HLX49_RS00460 or HLX49_RS02770 or HLX49_RS06130 or HLX49_RS07020 or HLX49_RS14290 or HLX49_RS16515

904. MNXR96371_c7_r
   MNXM1 [cytosol_7] + MNXM217 [cytosol_7] => H+ [extracellular space] + Benzoate [extracellular space]
   Genes: HLX49_RS11040

905. Benzoate transport (diffusion)
   Benzoate [extracellular space] => Benzoate [cytosol_14]
   Genes: none (spontaneous)

906. Benzoate transport (diffusion)
   Benzoate [cytosol_14] => Benzoate [extracellular space]
   Genes: none (spontaneous)

907. Benzoate transport in via proton symport (periplasm)
   H+ [extracellular space] + Benzoate [extracellular space] => H+ [cytosol_14] + Benzoate [cytosol_14]

908. MNXR96370_e3
   Benzoate [extracellular space] => MNXM217 [cytosol_3]
   Genes: HLX45_10780

909. MNXR96370_e3_r
   MNXM217 [cytosol_3] => Benzoate [extracellular space]

910. MNXR154936_e3
   2 H+ [extracellular space] + Benzoate [extracellular space] => 2 MNXM1 [cytosol_3] + MNXM217 [cytosol_3]
   Genes: HLX45_07430

911. MNXR96371_c7
   H+ [extracellular space] + Benzoate [extracellular space] => MNXM1 [cytosol_7] + MNXM217 [cytosol_7]
   Genes: HLX49_RS11040

912. MNXR137081_c7_r
   2 MNXM1 [cytosol_7] + MNXM1747 [cytosol_7] => 2 H+ [extracellular space] + Itaconate-e0 [extracellular space]
   Genes: HLX49_RS04115

913. Itaconate transport via proton symport
   2 H+ [extracellular space] + Itaconate-e0 [extracellular space] => 2 H+ [cytosol_14] + Itaconate-c0 [cytosol_14]
   Genes: HLV39_RS10470

914. Itaconate transport via proton symport
   2 H+ [cytosol_14] + Itaconate-c0 [cytosol_14] => 2 H+ [extracellular space] + Itaconate-e0 [extracellular space]
   Genes: HLV39_RS10470

915. MNXR137081_c7
   2 H+ [extracellular space] + Itaconate-e0 [extracellular space] => 2 MNXM1 [cytosol_7] + MNXM1747 [cytosol_7]
   Genes: HLX49_RS04115

916. MNXR137640_c7_r
   MNXM1 [cytosol_7] + MNXM736618 [cytosol_7] => H+ [extracellular space] + chromate [extracellular space]
   Genes: HLX49_RS00530

917. chromate transport out via proton antiport_c
   H+ [cytosol_14] + chromate [extracellular space] => chromate [cytosol_14] + H+ [extracellular space]
   Genes: HLX43_01425 and HLX43_01430

918. chromate transport out via proton antiport_c
   chromate [cytosol_14] + H+ [extracellular space] => H+ [cytosol_14] + chromate [extracellular space]
   Genes: HLX43_01425 and HLX43_01430

919. MNXR137640_c7
   H+ [extracellular space] + chromate [extracellular space] => MNXM1 [cytosol_7] + MNXM736618 [cytosol_7]
   Genes: HLX49_RS00530

920. MNXR95090_c7_r
   MNXM1 [cytosol_7] + MNXM729972 [cytosol_7] => H+ [extracellular space] + 5-Methylthio-D-ribose-e0 [extracellular space]

921. MNXR95090_c7
   H+ [extracellular space] + 5-Methylthio-D-ribose-e0 [extracellular space] => MNXM1 [cytosol_7] + MNXM729972 [cytosol_7]

922. MNXR153252_c7_r
   CO-e0 [extracellular space] + MNXM1 [cytosol_7] => H+ [extracellular space] + MNXM726638 [cytosol_7]

923. MNXR153252_c7
   H+ [extracellular space] + MNXM726638 [cytosol_7] => CO-e0 [extracellular space] + MNXM1 [cytosol_7]

924. MNXR134964_c7_r
   MNXM1 [cytosol_7] + MNXM42654 [cytosol_7] => H+ [extracellular space] + MNXM42654 [extracellular space]
   Genes: HLX49_RS14285 and HLX49_RS07020 and HLX49_RS16265 and HLX49_RS16515 and HLX49_RS02770

925. MNXR134963_c3
   H2O [cytosol_3] + MNXM3 [cytosol_3] + MNXM42654 [extracellular space] => MNXM1 [cytosol_3] + MNXM9 [cytosol_3] + MNXM40333 [cytosol_3] + MNXM42654 [cytosol_3]

926. MNXR134964_c7
   H+ [extracellular space] + MNXM42654 [extracellular space] => MNXM1 [cytosol_7] + MNXM42654 [cytosol_7]
   Genes: HLX49_RS14285 and HLX49_RS07020 and HLX49_RS16265 and HLX49_RS16515 and HLX49_RS02770

927. MNXR191136_c7_r
   MNXM1 [cytosol_7] + MNXM1106761 [cytosol_7] => H+ [extracellular space] + L-Leucine-e0 [extracellular space]

928. MNXR191136_c3
   H+ [extracellular space] + L-Leucine-e0 [extracellular space] => MNXM1 [cytosol_3] + MNXM1106761 [cytosol_3]

929. MNXR191136_c7
   H+ [extracellular space] + L-Leucine-e0 [extracellular space] => MNXM1 [cytosol_7] + MNXM1106761 [cytosol_7]

930. MNXR190662_c7_r
   MNXM1 [cytosol_7] + MNXM1102072 [cytosol_7] => H+ [extracellular space] + S-Adenosyl-L-methionine [extracellular space]

931. MNXR190662_c7
   H+ [extracellular space] + S-Adenosyl-L-methionine [extracellular space] => MNXM1 [cytosol_7] + MNXM1102072 [cytosol_7]

932. MNXR99612_c7_r
   MNXM1 [cytosol_7] + MNXM617 [cytosol_7] => H+ [extracellular space] + Folate [extracellular space]

933. MNXR99612_c3
   H+ [extracellular space] + Folate [extracellular space] => MNXM1 [cytosol_3] + MNXM617 [cytosol_3]

934. MNXR146809_e7
   Folate [extracellular space] => MNXM617 [cytosol_7]
   Genes: HLX49_RS13405 and HLX49_RS13395 and HLX49_RS13400

935. rxn90019_c7
   Folate [extracellular space] + H2O [cytosol_7] + MNXM3 [cytosol_7] => MNXM1 [cytosol_7] + MNXM9 [cytosol_7] + MNXM40333 [cytosol_7] + MNXM617 [cytosol_7]
   Genes: HLX49_RS13400

936. MNXR190762_c7_r
   MNXM1 [cytosol_7] + MNXM9 [cytosol_7] + MNXM40333 [cytosol_7] + MNXM1104756 [cytosol_7] => Cbl [extracellular space] + H2O [cytosol_7] + MNXM3 [cytosol_7]

937. ABC-5-RXN.cp_c
   ATP [cytosol_14] + H2O [cytosol_14] + Cbl [extracellular space] => H+ [cytosol_14] + Cbl-c0 [cytosol_14] + ADP [cytosol_14] + Phosphate [cytosol_14]

938. ABC-5-RXN.cp_c
   H+ [cytosol_14] + Cbl-c0 [cytosol_14] + ADP [cytosol_14] + Phosphate [cytosol_14] => ATP [cytosol_14] + H2O [cytosol_14] + Cbl [extracellular space]

939. MNXR190762_c3
   Cbl [extracellular space] + H2O [cytosol_3] + MNXM3 [cytosol_3] => MNXM1 [cytosol_3] + MNXM9 [cytosol_3] + MNXM40333 [cytosol_3] + MNXM1104756 [cytosol_3]
   Genes: HLX45_02925 or HLX45_08620

940. MNXR190762_c7
   Cbl [extracellular space] + H2O [cytosol_7] + MNXM3 [cytosol_7] => MNXM1 [cytosol_7] + MNXM9 [cytosol_7] + MNXM40333 [cytosol_7] + MNXM1104756 [cytosol_7]

941. MNXR153059_c7
   4 H+ [extracellular space] + MNXM9 [cytosol_7] + MNXM40333 [cytosol_7] => H2O [cytosol_7] + 3 MNXM1 [cytosol_7] + MNXM3 [cytosol_7]
   Genes: HLX49_RS01780 or HLX49_RS02535 or HLX49_RS04980 or HLX49_RS05685 or HLX49_RS12035 and HLX49_RS03360 and HLX49_RS15885 and HLX49_RS15880 and HLX49_RS15875

942. MNXR191809_e7
   L-alanine-D-glutamate-meso-2,6-diaminoheptanedioate [extracellular space] + H2O [cytosol_7] + MNXM3 [cytosol_7] => MNXM1 [cytosol_7] + MNXM9 [cytosol_7] + MNXM1107671 [cytosol_7] + MNXM40333 [cytosol_7]
   Genes: HLX49_RS01060 or HLX49_RS03645 or (HLX49_RS00315 and HLX49_RS16075)

943. MNXR137724_e7
   4-Aminobutanoate [extracellular space] + H2O [cytosol_7] + MNXM3 [cytosol_7] => MNXM1 [cytosol_7] + MNXM9 [cytosol_7] + MNXM40333 [cytosol_7] + MNXM192 [cytosol_7]
   Genes: HLX49_RS03145

944. MNXR100276_e7
   L-Glutamate [extracellular space] + MNXM192 [cytosol_7] => 4-Aminobutanoate [extracellular space] + MNXM741173 [cytosol_7]
   Genes: HLX49_RS09430

945. GABA transport via ABC system  periplasm
   ATP [cytosol_14] + H2O [cytosol_14] + 4-Aminobutanoate [extracellular space] => H+ [cytosol_14] + 4-Aminobutanoate [cytosol_14] + ADP [cytosol_14] + Phosphate [cytosol_14]
   Genes: HLV39_RS06285

946. 4-aminobutyrate/glutamate antiport (periplasm)
   4-Aminobutanoate [cytosol_14] + L-Glutamate [extracellular space] => L-Glutamate [cytosol_14] + 4-Aminobutanoate [extracellular space]

947. Proline-specific permease_c
   H+ [extracellular space] + 4-Aminobutanoate [extracellular space] => H+ [cytosol_14] + 4-Aminobutanoate [cytosol_14]
   Genes: HLX43_12315

948. Proline-specific permease_c
   H+ [cytosol_14] + 4-Aminobutanoate [cytosol_14] => H+ [extracellular space] + 4-Aminobutanoate [extracellular space]
   Genes: HLX43_12315

949. 4-aminobutyrate/glutamate antiport (periplasm)
   L-Glutamate [cytosol_14] + 4-Aminobutanoate [extracellular space] => 4-Aminobutanoate [cytosol_14] + L-Glutamate [extracellular space]

950. L-glutamate transport via ABC system
   ATP [cytosol_14] + H2O [cytosol_14] + L-Glutamate [extracellular space] => H+ [cytosol_14] + ADP [cytosol_14] + L-Glutamate [cytosol_14] + Phosphate [cytosol_14]
   Genes: HLV39_RS03825 or HLV39_RS06110

951. L glutamate transport via proton symport  reversible
   H+ [extracellular space] + L-Glutamate [extracellular space] => H+ [cytosol_14] + L-Glutamate [cytosol_14]
   Genes: HLV39_RS08545

952. Na+/glutamate symport
   Sodium [extracellular space] + L-Glutamate [extracellular space] => Sodium [cytosol_14] + L-Glutamate [cytosol_14]
   Genes: HLV39_RS08545

953. MNXR100299_e3
   L-Glutamate [extracellular space] + H2O [cytosol_3] + MNXM3 [cytosol_3] => MNXM1 [cytosol_3] + MNXM9 [cytosol_3] + MNXM40333 [cytosol_3] + MNXM741173 [cytosol_3]
   Genes: HLX45_05545 or HLX45_06070

954. MNXR100300_e3
   H+ [extracellular space] + L-Glutamate [extracellular space] => MNXM1 [cytosol_3] + MNXM741173 [cytosol_3]
   Genes: HLX45_02140

955. MNXR100285_e3
   Sodium [extracellular space] + L-Glutamate [extracellular space] => MNXM741173 [cytosol_3] + MNXM27 [cytosol_3]
   Genes: HLX45_00225

956. MNXR100299_e7
   L-Glutamate [extracellular space] + H2O [cytosol_7] + MNXM3 [cytosol_7] => MNXM1 [cytosol_7] + MNXM9 [cytosol_7] + MNXM40333 [cytosol_7] + MNXM741173 [cytosol_7]
   Genes: HLX49_RS08270 or HLX49_RS12760 or HLX49_RS15520

957. MNXR100276_e7_r
   4-Aminobutanoate [extracellular space] + MNXM741173 [cytosol_7] => L-Glutamate [extracellular space] + MNXM192 [cytosol_7]
   Genes: HLX49_RS09430

958. MNXR100300_e7
   H+ [extracellular space] + L-Glutamate [extracellular space] => MNXM1 [cytosol_7] + MNXM741173 [cytosol_7]
   Genes: HLX49_RS06400 or HLX49_RS11040

959. MNXR100285_e7
   Sodium [extracellular space] + L-Glutamate [extracellular space] => MNXM741173 [cytosol_7] + MNXM27 [cytosol_7]
   Genes: HLX49_RS00535 or HLX49_RS11040

960. MNXR101907_c7_r
   Potassium [extracellular space] + MNXM27 [cytosol_7] => Sodium [extracellular space] + MNXM95 [cytosol_7]
   Genes: HLX49_RS02770 or HLX49_RS12105 or HLX49_RS12960

961. MNXR100939_e7
   H+ [extracellular space] + MNXM95 [cytosol_7] => Potassium [extracellular space] + MNXM1 [cytosol_7]
   Genes: HLX49_RS12960

962. Cobalt transport out via proton antiporter (periplasm)
   Co2+ [cytosol_14] + H+ [extracellular space] + Potassium [extracellular space] => H+ [cytosol_14] + Potassium [cytosol_14] + Co2+ [extracellular space]
   Genes: HLV39_RS05885 or (HLV39_RS04700 and HLV39_RS10575) or (HLV39_RS10575 and HLV39_RS15310) or (HLV39_RS04700 and HLV39_RS10575 and HLV39_RS12750) or (HLV39_RS10575 and HLV39_RS12750 and HLV39_RS15310)

963. Cobalt transport via ABC system
   ATP [cytosol_14] + H2O [cytosol_14] + Co2+ [extracellular space] => H+ [cytosol_14] + ADP [cytosol_14] + Phosphate [cytosol_14] + Co2+ [cytosol_14]
   Genes: HLV39_RS14255

964. Cobalt (Co+2) ABC transporter (periplasm)
   ATP [cytosol_14] + Co2+ [cytosol_14] + H2O [cytosol_14] => H+ [cytosol_14] + ADP [cytosol_14] + Phosphate [cytosol_14] + Co2+ [extracellular space]
   Genes: HLV39_RS08945

965. cobalt (Co+2) transport via diffusion (extracellular to periplasm)_c
   Co2+ [extracellular space] => Co2+ [cytosol_14]
   Genes: HLX43_05925 and HLX43_05635

966. Cobalt (Co+2) transport out via proton antiport (periplasm)
   Co2+ [cytosol_14] + H+ [extracellular space] => H+ [cytosol_14] + Co2+ [extracellular space]
   Genes: HLV39_RS05885

967. MNXR96862_e3
   Co2+ [extracellular space] + H2O [cytosol_3] + MNXM3 [cytosol_3] => MNXM1 [cytosol_3] + MNXM9 [cytosol_3] + MNXM40333 [cytosol_3] + MNXM90960 [cytosol_3]

968. MNXR96822_e3
   H+ [extracellular space] + Potassium [extracellular space] + MNXM90960 [cytosol_3] => Co2+ [extracellular space] + MNXM1 [cytosol_3] + MNXM95 [cytosol_3]
   Genes: HLX45_01905 or HLX45_01910 or HLX45_06500 or (HLX45_07890 and HLX45_07895)

969. MNXR96821_e3_r
   Co2+ [extracellular space] => MNXM90960 [cytosol_3]
   Genes: HLX45_11790 or HLX45_12285

970. MNXR96821_e3
   MNXM90960 [cytosol_3] => Co2+ [extracellular space]
   Genes: HLX45_11865

971. MNXR96862_e7
   Co2+ [extracellular space] + H2O [cytosol_7] + MNXM3 [cytosol_7] => MNXM1 [cytosol_7] + MNXM9 [cytosol_7] + MNXM40333 [cytosol_7] + MNXM90960 [cytosol_7]
   Genes: HLX49_RS00420 or HLX49_RS03645 or HLX49_RS09725 or (HLX49_RS13405 and HLX49_RS13395 and HLX49_RS13400)

972. MNXR96822_e7
   H+ [extracellular space] + Potassium [extracellular space] + MNXM90960 [cytosol_7] => Co2+ [extracellular space] + MNXM1 [cytosol_7] + MNXM95 [cytosol_7]
   Genes: HLX49_RS04480 or HLX49_RS07245 or (HLX49_RS04480 and HLX49_RS07245)

973. MNXR96821_e7_r
   Co2+ [extracellular space] => MNXM90960 [cytosol_7]
   Genes: HLX49_RS07245

974. MNXR96821_e7
   MNXM90960 [cytosol_7] => Co2+ [extracellular space]
   Genes: HLX49_RS07245

975. MNXR96862_e4
   Co2+ [extracellular space] + H2O [cytosol_4] + MNXM3 [cytosol_4] => MNXM1 [cytosol_4] + MNXM9 [cytosol_4] + MNXM40333 [cytosol_4] + MNXM90960 [cytosol_4]
   Genes: HLX46_RS05585 or HLX46_RS10115

976. MNXR188163_c4_r
   MNXM1 [cytosol_4] + MNXM1103400 [cytosol_4] => H+ [extracellular space] + Guanosine-e0 [extracellular space]
   Genes: HLX46_RS04750

977. MNXR188163_c4
   H+ [extracellular space] + Guanosine-e0 [extracellular space] => MNXM1 [cytosol_4] + MNXM1103400 [cytosol_4]
   Genes: HLX46_RS04750

978. MNXR96106_c4_r
   MNXM1 [cytosol_4] + MNXM1108206 [cytosol_4] => H+ [extracellular space] + L-Aspartate [extracellular space]
   Genes: HLX46_RS00860

979. MNXR96106_c3
   H+ [extracellular space] + L-Aspartate [extracellular space] => MNXM1 [cytosol_3] + MNXM1108206 [cytosol_3]

980. MNXR96103_e7
   L-Aspartate [extracellular space] + H2O [cytosol_7] + MNXM3 [cytosol_7] => MNXM1 [cytosol_7] + MNXM9 [cytosol_7] + MNXM40333 [cytosol_7] + MNXM1108206 [cytosol_7]
   Genes: HLX49_RS08270 or HLX49_RS12760 or HLX49_RS15520

981. MNXR96107_e7_r
   MNXM1108206 [cytosol_7] => L-Aspartate [extracellular space]

982. MNXR96104_e7
   2 H+ [extracellular space] + L-Aspartate [extracellular space] => 2 MNXM1 [cytosol_7] + MNXM1108206 [cytosol_7]
   Genes: HLX49_RS15265

983. MNXR96107_e7
   L-Aspartate [extracellular space] => MNXM1108206 [cytosol_7]

984. MNXR96086_e7
   L-Aspartate [extracellular space] + Sodium [extracellular space] => MNXM27 [cytosol_7] + MNXM1108206 [cytosol_7]
   Genes: HLX49_RS11040

985. MNXR104467_c7_r
   2 MNXM27 [cytosol_7] + MNXM58 [cytosol_7] => 2 Sodium [extracellular space] + Sulfate [extracellular space]
   Genes: HLX49_RS00115 or HLX49_RS00680 or HLX49_RS01520 or HLX49_RS01545 or HLX49_RS04480 or HLX49_RS05480 or HLX49_RS05915 or HLX49_RS06130 or HLX49_RS07165

986. MNXR104466_e7
   H+ [extracellular space] + Sulfate [extracellular space] => MNXM1 [cytosol_7] + MNXM58 [cytosol_7]
   Genes: HLX49_RS00115 or HLX49_RS01520

987. MNXR104655_e7
   Sulfate [extracellular space] + H2O [cytosol_7] + MNXM3 [cytosol_7] => MNXM1 [cytosol_7] + MNXM9 [cytosol_7] + MNXM40333 [cytosol_7] + MNXM58 [cytosol_7]
   Genes: HLX49_RS02175 or HLX49_RS03320 or HLX49_RS06130

988. MNXR104467_c7
   2 Sodium [extracellular space] + Sulfate [extracellular space] => 2 MNXM27 [cytosol_7] + MNXM58 [cytosol_7]
   Genes: HLX49_RS00115 or HLX49_RS00680 or HLX49_RS01520 or HLX49_RS01545 or HLX49_RS04480 or HLX49_RS05480 or HLX49_RS05915 or HLX49_RS06130 or HLX49_RS07165

989. MNXR104466_e4
   H+ [extracellular space] + Sulfate [extracellular space] => MNXM1 [cytosol_4] + MNXM58 [cytosol_4]
   Genes: HLX46_RS00860

990. MNXR146002_c4_r
   MNXM1 [cytosol_4] + MNXM741664 [cytosol_4] => H+ [extracellular space] + L-Phenylalanine [extracellular space]
   Genes: HLX46_RS00650 or HLX46_RS10075 or HLX46_RS12845

991. MNXR146002_c3
   H+ [extracellular space] + L-Phenylalanine [extracellular space] => MNXM1 [cytosol_3] + MNXM741664 [cytosol_3]
   Genes: HLX45_11470

992. MNXR123979_e7
   L-Phenylalanine [extracellular space] + H2O [cytosol_7] + MNXM3 [cytosol_7] => MNXM1 [cytosol_7] + MNXM9 [cytosol_7] + MNXM40333 [cytosol_7] + MNXM741664 [cytosol_7]
   Genes: HLX49_RS08270 or HLX49_RS12760

993. MNXR146002_e7
   H+ [extracellular space] + L-Phenylalanine [extracellular space] => MNXM1 [cytosol_7] + MNXM741664 [cytosol_7]
   Genes: HLX49_RS08740

994. MNXR123979_e4
   L-Phenylalanine [extracellular space] + H2O [cytosol_4] + MNXM3 [cytosol_4] => MNXM1 [cytosol_4] + MNXM9 [cytosol_4] + MNXM40333 [cytosol_4] + MNXM741664 [cytosol_4]
   Genes: HLX46_RS10875 or HLX46_RS10880

995. MNXR126356_c4_r
   MNXM1 [cytosol_4] + MNXM461 [cytosol_4] => H+ [extracellular space] + L-Arabinose-e0 [extracellular space]
   Genes: HLX46_RS06960 or HLX46_RS07560 or HLX46_RS09520

996. L-arabinose transport via ABC system
   ATP [cytosol_14] + H2O [cytosol_14] + L-Arabinose-e0 [extracellular space] => H+ [cytosol_14] + ADP [cytosol_14] + L-Arabinose-c0 [cytosol_14] + Phosphate [cytosol_14]
   Genes: HLV39_RS06285 or HLV39_RS10495

997. L-arabinose transport via proton symport_c
   H+ [cytosol_14] + L-Arabinose-c0 [cytosol_14] => H+ [extracellular space] + L-Arabinose-e0 [extracellular space]
   Genes: HLX43_05430

998. L-arabinose transport via proton symport_c
   H+ [extracellular space] + L-Arabinose-e0 [extracellular space] => H+ [cytosol_14] + L-Arabinose-c0 [cytosol_14]
   Genes: HLX43_05430

999. MNXR126447_c3
   L-Arabinose-e0 [extracellular space] + H2O [cytosol_3] + MNXM3 [cytosol_3] => MNXM1 [cytosol_3] + MNXM9 [cytosol_3] + MNXM40333 [cytosol_3] + MNXM461 [cytosol_3]
   Genes: HLX45_05125

1000. MNXR126447_c7
   L-Arabinose-e0 [extracellular space] + H2O [cytosol_7] + MNXM3 [cytosol_7] => MNXM1 [cytosol_7] + MNXM9 [cytosol_7] + MNXM40333 [cytosol_7] + MNXM461 [cytosol_7]
   Genes: HLX49_RS07290 or HLX49_RS13785 or HLX49_RS14670

1001. MNXR126447_c4
   L-Arabinose-e0 [extracellular space] + H2O [cytosol_4] + MNXM3 [cytosol_4] => MNXM1 [cytosol_4] + MNXM9 [cytosol_4] + MNXM40333 [cytosol_4] + MNXM461 [cytosol_4]
   Genes: HLX46_RS07020 or HLX46_RS09425

1002. MNXR192404_c4_r
   MNXM1 [cytosol_4] + MNXM1107821 [cytosol_4] => H+ [extracellular space] + L-Asparagine [extracellular space]
   Genes: HLX46_RS10075

1003. MNXR96065_e4
   L-Asparagine [extracellular space] + H2O [cytosol_4] + MNXM3 [cytosol_4] => MNXM1 [cytosol_4] + MNXM9 [cytosol_4] + MNXM40333 [cytosol_4] + MNXM1107821 [cytosol_4]
   Genes: HLX46_RS10875 or HLX46_RS10880

1004. MNXR96067_c4
   H+ [extracellular space] + MNXM1107821 [cytosol_4] => L-Asparagine [extracellular space] + MNXM1 [cytosol_4]
   Genes: HLX46_RS10075

1005. MNXR192404_c4
   H+ [extracellular space] + L-Asparagine [extracellular space] => MNXM1 [cytosol_4] + MNXM1107821 [cytosol_4]
   Genes: HLX46_RS10075

1006. MNXR188371_c4_r
   MNXM1 [cytosol_4] + MNXM1105842 [cytosol_4] => H+ [extracellular space] + D-Mannose [extracellular space]
   Genes: HLX46_RS06960

1007. D-mannose transport via PEP:Pyr PTS
   Phosphoenolpyruvate [cytosol_14] + D-Mannose [extracellular space] => D-Mannose 6-phosphate [cytosol_14] + Pyruvate [cytosol_14]
   Genes: HLV39_RS07400 and HLV39_RS14360

1008. D-mannose transport via ABC system
   ATP [cytosol_14] + H2O [cytosol_14] + D-Mannose [extracellular space] => H+ [cytosol_14] + D-Mannose-c0 [cytosol_14] + ADP [cytosol_14] + Phosphate [cytosol_14]
   Genes: HLV39_RS06285 or HLV39_RS14895

1009. MNXR145538_e3
   D-Mannose [extracellular space] + MNXM73 [cytosol_3] => MNXM23 [cytosol_3] + MNXM1105857 [cytosol_3]
   Genes: HLX45_01430 or HLX45_08855

1010. MNXR188371_e3
   H+ [extracellular space] + D-Mannose [extracellular space] => MNXM1 [cytosol_3] + MNXM1105842 [cytosol_3]
   Genes: HLX45_06175

1011. MNXR188369_c3
   D-Mannose [extracellular space] + H2O [cytosol_3] + MNXM3 [cytosol_3] => MNXM1 [cytosol_3] + MNXM9 [cytosol_3] + MNXM40333 [cytosol_3] + MNXM1105842 [cytosol_3]
   Genes: HLX45_14455

1012. MNXR145538_e7
   D-Mannose [extracellular space] + MNXM73 [cytosol_7] => MNXM23 [cytosol_7] + MNXM1105857 [cytosol_7]
   Genes: HLX49_RS07455 or HLX49_RS07380 or HLX49_RS08825 or HLX49_RS16245 or (HLX49_RS00965 and HLX49_RS06935 and HLX49_RS07090) or (HLX49_RS01010 and HLX49_RS07090 and HLX49_RS07450 and HLX49_RS16390) or (HLX49_RS08825 and HLX49_RS08840 and HLX49_RS08830 and HLX49_RS08835)

1013. MNXR188371_e7
   H+ [extracellular space] + D-Mannose [extracellular space] => MNXM1 [cytosol_7] + MNXM1105842 [cytosol_7]
   Genes: HLX49_RS00260

1014. MNXR188369_c7
   D-Mannose [extracellular space] + H2O [cytosol_7] + MNXM3 [cytosol_7] => MNXM1 [cytosol_7] + MNXM9 [cytosol_7] + MNXM40333 [cytosol_7] + MNXM1105842 [cytosol_7]
   Genes: HLX49_RS02295 or HLX49_RS07290

1015. MNXR145538_e4
   D-Mannose [extracellular space] + MNXM73 [cytosol_4] => MNXM23 [cytosol_4] + MNXM1105857 [cytosol_4]
   Genes: HLX46_RS02495 or HLX46_RS11455 or (HLX46_RS02495 and HLX46_RS02480 and HLX46_RS11450)

1016. MNXR192039_c4_r
   MNXM23 [cytosol_4] + MNXM1104463 [cytosol_4] => D-Sorbitol [extracellular space] + MNXM73 [cytosol_4]
   Genes: HLX46_RS02480

1017. D-sorbitol transport via PEP:Pyr PTS
   Phosphoenolpyruvate [cytosol_14] + D-Sorbitol [extracellular space] => D-Sorbitol 6-phosphate [cytosol_14] + Pyruvate [cytosol_14]
   Genes: HLV39_RS07400 and HLV39_RS14360

1018. D sorbitol transport in via proton symport
   H+ [extracellular space] + D-Sorbitol [extracellular space] => H+ [cytosol_14] + D-Sorbitol [cytosol_14]

1019. MNXR192038_e3
   D-Sorbitol [extracellular space] + MNXM73 [cytosol_3] => MNXM23 [cytosol_3] + MNXM1104463 [cytosol_3]

1020. MNXR104291_e3
   H+ [extracellular space] + D-Sorbitol [extracellular space] => MNXM1 [cytosol_3] + MNXM736685 [cytosol_3]
   Genes: HLX45_13770

1021. MNXR192038_e7
   D-Sorbitol [extracellular space] + MNXM73 [cytosol_7] => MNXM23 [cytosol_7] + MNXM1104463 [cytosol_7]
   Genes: HLX49_RS07090 and HLX49_RS16390

1022. MNXR104291_e7
   H+ [extracellular space] + D-Sorbitol [extracellular space] => MNXM1 [cytosol_7] + MNXM736685 [cytosol_7]
   Genes: HLX49_RS00260

1023. MNXR104291_e4
   H+ [extracellular space] + D-Sorbitol [extracellular space] => MNXM1 [cytosol_4] + MNXM736685 [cytosol_4]

1024. MNXR102224_c4_r
   MNXM1 [cytosol_4] + MNXM741175 [cytosol_4] => H+ [extracellular space] + Ornithine [extracellular space]
   Genes: HLX46_RS00860

1025. MNXR102224_c7
   H+ [extracellular space] + Ornithine [extracellular space] => MNXM1 [cytosol_7] + MNXM741175 [cytosol_7]
   Genes: HLX49_RS00115 or HLX49_RS00905 or HLX49_RS11100 or HLX49_RS15215

1026. MNXR95946_e7
   L-Arginine [extracellular space] + MNXM741175 [cytosol_7] => Ornithine [extracellular space] + MNXM739527 [cytosol_7]
   Genes: HLX49_RS11100

1027. MNXR95954_c7
   H+ [extracellular space] + MNXM739527 [cytosol_7] => L-Arginine [extracellular space] + MNXM1 [cytosol_7]
   Genes: HLX49_RS00115 or HLX49_RS00905 or HLX49_RS11100 or HLX49_RS15215

1028. MNXR95952_e7
   L-Arginine [extracellular space] + H2O [cytosol_7] + MNXM3 [cytosol_7] => MNXM1 [cytosol_7] + MNXM9 [cytosol_7] + MNXM40333 [cytosol_7] + MNXM739527 [cytosol_7]
   Genes: HLX49_RS08270 or HLX49_RS12760 or (HLX49_RS15425 and HLX49_RS15430 and HLX49_RS15435)

1029. MNXR95946_e7_r
   Ornithine [extracellular space] + MNXM739527 [cytosol_7] => L-Arginine [extracellular space] + MNXM741175 [cytosol_7]
   Genes: HLX49_RS11100

1030. MNXR95953_e7
   H+ [extracellular space] + L-Arginine [extracellular space] => MNXM1 [cytosol_7] + MNXM739527 [cytosol_7]
   Genes: HLX49_RS03670

1031. MNXR95952_e4
   L-Arginine [extracellular space] + H2O [cytosol_4] + MNXM3 [cytosol_4] => MNXM1 [cytosol_4] + MNXM9 [cytosol_4] + MNXM40333 [cytosol_4] + MNXM739527 [cytosol_4]
   Genes: HLX46_RS10875 or HLX46_RS10880 or (HLX46_RS10140 and HLX46_RS10535 and HLX46_RS10880)

1032. MNXR146309_c4_r
   MNXM1 [cytosol_4] + MNXM733623 [cytosol_4] => H+ [extracellular space] + L-Rhamnose-e0 [extracellular space]
   Genes: HLX46_RS07670

1033. MNXR146309_c4
   H+ [extracellular space] + L-Rhamnose-e0 [extracellular space] => MNXM1 [cytosol_4] + MNXM733623 [cytosol_4]
   Genes: HLX46_RS07670

1034. MNXR146607_c4_r
   MNXM1 [cytosol_4] + MNXM741553 [cytosol_4] => H+ [extracellular space] + L-Tryptophan [extracellular space]
   Genes: HLX46_RS00650 or HLX46_RS10075 or HLX46_RS12845

1035. TRPabc
   ATP [cytosol_14] + H2O [cytosol_14] + L-Tryptophan [extracellular space] => H+ [cytosol_14] + ADP [cytosol_14] + L-Tryptophan [cytosol_14] + Phosphate [cytosol_14]
   Genes: HLV39_RS03825 or HLV39_RS06110

1036. L-tryptophan reversible transport via proton symport (periplasm)
   H+ [extracellular space] + L-Tryptophan [extracellular space] => H+ [cytosol_14] + L-Tryptophan [cytosol_14]
   Genes: HLV39_RS05290

1037. MNXR163107_e3
   L-Tryptophan [extracellular space] + H2O [cytosol_3] + MNXM3 [cytosol_3] => MNXM1 [cytosol_3] + MNXM9 [cytosol_3] + MNXM40333 [cytosol_3] + MNXM741553 [cytosol_3]

1038. MNXR146607_e3
   H+ [extracellular space] + L-Tryptophan [extracellular space] => MNXM1 [cytosol_3] + MNXM741553 [cytosol_3]
   Genes: HLX45_05430

1039. MNXR163107_e7
   L-Tryptophan [extracellular space] + H2O [cytosol_7] + MNXM3 [cytosol_7] => MNXM1 [cytosol_7] + MNXM9 [cytosol_7] + MNXM40333 [cytosol_7] + MNXM741553 [cytosol_7]
   Genes: HLX49_RS08270 or HLX49_RS12760

1040. MNXR146607_e7
   H+ [extracellular space] + L-Tryptophan [extracellular space] => MNXM1 [cytosol_7] + MNXM741553 [cytosol_7]
   Genes: HLX49_RS08740

1041. MNXR163107_e4
   L-Tryptophan [extracellular space] + H2O [cytosol_4] + MNXM3 [cytosol_4] => MNXM1 [cytosol_4] + MNXM9 [cytosol_4] + MNXM40333 [cytosol_4] + MNXM741553 [cytosol_4]
   Genes: HLX46_RS10875 or HLX46_RS10880

1042. MNXR105271_c4_r
   MNXM1 [cytosol_4] + MNXM169454 [cytosol_4] => H+ [extracellular space] + D-Xylose [extracellular space]
   Genes: HLX46_RS06960

1043. D-xylose transport via ABC system
   ATP [cytosol_14] + H2O [cytosol_14] + D-Xylose [extracellular space] => H+ [cytosol_14] + D-Xylose [cytosol_14] + ADP [cytosol_14] + Phosphate [cytosol_14]
   Genes: HLV39_RS14895

1044. D-xylose transport in via proton symport_c
   H+ [cytosol_14] + D-Xylose [cytosol_14] => H+ [extracellular space] + D-Xylose [extracellular space]
   Genes: HLX43_05430 or HLX43_06585

1045. D-xylose transport in via proton symport_c
   H+ [extracellular space] + D-Xylose [extracellular space] => H+ [cytosol_14] + D-Xylose [cytosol_14]
   Genes: HLX43_05430 or HLX43_06585

1046. MNXR105268_e3
   D-Xylose [extracellular space] + H2O [cytosol_3] + MNXM3 [cytosol_3] => MNXM1 [cytosol_3] + MNXM9 [cytosol_3] + MNXM40333 [cytosol_3] + MNXM169454 [cytosol_3]
   Genes: HLX45_14125

1047. MNXR105270_e3_r
   MNXM169454 [cytosol_3] => D-Xylose [extracellular space]
   Genes: HLX45_01365 or HLX45_01370

1048. MNXR105270_e3
   D-Xylose [extracellular space] => MNXM169454 [cytosol_3]
   Genes: HLX45_03465 or HLX45_05670 or HLX45_10470

1049. MNXR105271_e3
   H+ [extracellular space] + D-Xylose [extracellular space] => MNXM1 [cytosol_3] + MNXM169454 [cytosol_3]
   Genes: HLX45_02420

1050. MNXR105268_e7
   D-Xylose [extracellular space] + H2O [cytosol_7] + MNXM3 [cytosol_7] => MNXM1 [cytosol_7] + MNXM9 [cytosol_7] + MNXM40333 [cytosol_7] + MNXM169454 [cytosol_7]
   Genes: HLX49_RS13785 or (HLX49_RS00315 and HLX49_RS12570 and HLX49_RS14715)

1051. MNXR105270_e7_r
   MNXM169454 [cytosol_7] => D-Xylose [extracellular space]
   Genes: HLX49_RS08830

1052. MNXR105270_e7
   D-Xylose [extracellular space] => MNXM169454 [cytosol_7]
   Genes: HLX49_RS08830

1053. MNXR105271_e7
   H+ [extracellular space] + D-Xylose [extracellular space] => MNXM1 [cytosol_7] + MNXM169454 [cytosol_7]
   Genes: HLX49_RS00260

1054. MNXR105268_e4
   D-Xylose [extracellular space] + H2O [cytosol_4] + MNXM3 [cytosol_4] => MNXM1 [cytosol_4] + MNXM9 [cytosol_4] + MNXM40333 [cytosol_4] + MNXM169454 [cytosol_4]
   Genes: HLX46_RS14335

1055. MNXR136479_c4_r
   MNXM1 [cytosol_4] + MNXM1106181 [cytosol_4] => H+ [extracellular space] + MNXM1106181 [extracellular space]
   Genes: HLX46_RS06960

1056. MNXR136479_c4
   H+ [extracellular space] + MNXM1106181 [extracellular space] => MNXM1 [cytosol_4] + MNXM1106181 [cytosol_4]
   Genes: HLX46_RS06960

1057. MNXR151452_c4_r
   MNXM1 [cytosol_4] + MNXM1106903 [cytosol_4] => H+ [extracellular space] + L-Fucose-e0 [extracellular space]
   Genes: HLX46_RS09025

1058. MNXR151452_c4
   H+ [extracellular space] + L-Fucose-e0 [extracellular space] => MNXM1 [cytosol_4] + MNXM1106903 [cytosol_4]
   Genes: HLX46_RS09025

1059. MNXR97325_c4_r
   MNXM1 [cytosol_4] + MNXM647 [cytosol_4] => H+ [extracellular space] + Deoxyguanosine-e0 [extracellular space]
   Genes: HLX46_RS07020

1060. MNXR97325_e7
   H+ [extracellular space] + Deoxyguanosine-e0 [extracellular space] => MNXM1 [cytosol_7] + MNXM647 [cytosol_7]
   Genes: HLX49_RS07160

1061. MNXR97325_c4
   H+ [extracellular space] + Deoxyguanosine-e0 [extracellular space] => MNXM1 [cytosol_4] + MNXM647 [cytosol_4]
   Genes: HLX46_RS07020

1062. MNXR97820_c4_r
   MNXM1 [cytosol_4] + MNXM492 [cytosol_4] => H+ [extracellular space] + MNXM492 [extracellular space]
   Genes: HLX46_RS11690

1063. MNXR97820_e7
   H+ [extracellular space] + MNXM492 [extracellular space] => MNXM1 [cytosol_7] + MNXM492 [cytosol_7]
   Genes: HLX49_RS07160 or HLX49_RS10545

Subsystem: Transport